reconstructor (mishakula-group/BioEMMA_article): Ether lipid metabolism
Organism: an organism or community that the file does not name
3 reactions and 2 genes.
The model file names no subsystems; reactions are grouped by the subsystem or pathway that their identifiers have in BiGG, VMH, KEGG or MetaCyc, so a group may be only a fragment of its pathway.

- Plasmenylethanolamine + H2O <=> Aminoethanol + 2-Acyl-1-(1-alkenyl)-sn-glycero-3-phosphate + H+ in the cytosol. R07385 (EC 3.1.4.4), encoded by buo:BRPE64_BCDS11410.
- 1-Radyl-2-acyl-sn-glycero-3-phosphocholine + H2O <=> Carboxylic acid + 1-Alkyl-sn-glycero-3-phosphocholine + H+ in the cytosol. Plasmanylcholine 2-acylhydrolase (EC 3.1.1.4), encoded by eco:b3821.
- H2O + Plasmenylethanolamine <=> 1-Alkenylglycerophosphoethanolamine + Carboxylic acid + H+ in the cytosol. Plasmenylethanolamine 2-acylhydrolase (EC 3.1.1.4), encoded by eco:b3821.